Glycine, serine, alanine, and threonine metabolism in Cutibacterium acnes HL097PA1
Subsystem of AGORA2 Cutibacterium acnes HL097PA1, a genome-scale metabolic model of Cutibacterium acnes HL097PA1, version 2.01. It holds 17 reactions and 25 genes.

reaction | equation | compartment | EC | gene rule | PMID
aspartate kinase, irreversible | L-aspartate + ATP → 4-Phospho-L-aspartate + ADP | cytosol | - | 765064.3.156.peg | -
aspartate-semialdehyde dehydrogenase | L-Aspartate 4-semialdehyde + NADP+ + phosphate ⇌ 4-Phospho-L-aspartate + H+ + NADPH | cytosol | 1.2.1.11 | 765064.3.712_2.peg | -
choline dehydrogenase | Choline + NAD+ → betaine aldehyde + H+ + NADH | cytosol | 1.1.1.-, 1.1.1.1 | HMPREF9344_RS0111705 or WP_002523864.1 or HMPREF9344_RS09165 or WP_002523156.1 or HMPREF9344_RS06785 or HMPREF9344_RS10815 | -
homoserine dehydrogenase (NADH) | L-homoserine + NAD+ ⇌ L-Aspartate 4-semialdehyde + H+ + NADH | cytosol | 1.1.1.3 | 765064.3.2320.peg | -
homoserine dehydrogenase (NADPH) | L-homoserine + NADP+ ⇌ L-Aspartate 4-semialdehyde + H+ + NADPH | cytosol | 1.1.1.3 | 765064.3.2320.peg | -
homoserine kinase | ATP + L-homoserine → ADP + H+ + O-phosphonato-L-homoserine(2-) | cytosol | 2.7.1.39 | 765064.3.2318_6.peg | -
Threonine Synthase | H2O + O-phosphonato-L-homoserine(2-) → phosphate + L-threonine | cytosol | 4.2.3.1 | 765064.3.2319.peg | -
L-threonine dehydrogenase | NAD+ + L-threonine → L-2-amino-3-oxobutanoic acid + H+ + NADH | cytosol | 1.1.1.103 | 765064.3.789.peg | -
glycine C-acetyltransferase | Acetyl-CoA + Glycine ⇌ L-2-amino-3-oxobutanoic acid + CoA | cytosol | 2.3.1.29 | 765064.3.790_4.peg | -
O-carbamoyl-L-serine ammonia-lyase (decarboxylating; pyruvate-forming) | H2O + H+ + O-Carbamoyl-L-serine ⇌ CO2 + 2 Ammonium + Pyruvate | cytosol | - | WP_002550609.1 | -
3-Phospho-D-glycerateNAD+ 2-oxidoreductase | 3-Phospho-D-glycerate + NAD+ ⇌ 3-phosphonatooxypyruvate(3-) + H+ + NADH | cytosol | 1.1.1.95 | 765064.3.2335.peg | -
Phosphoserine Transaminase | 3-phosphonatooxypyruvate(3-) + L-glutamate → 2-Oxoglutarate + O-Phospho-L-serine | cytosol | 2.6.1.52 | 765064.3.872_2.peg | -
Phosphoserine Phosphatase (L-Serine) | H2O + O-Phospho-L-serine → phosphate + L-serine | cytosol | 3.1.3.3 | 765064.3.68_4.peg | -
Glycine Hydroxymethyltransferase, Reversible | L-serine + 5,6,7,8-Tetrahydrofolate ⇌ Glycine + H2O + 5,10-Methylenetetrahydrofolate | cytosol | 2.1.2.1 | 765064.3.761.peg | -
glycine-cleavage complex | Glycine + H+ + Lipoylprotein → S-Aminomethyldihydrolipoylprotein + CO2 | cytosol | 1.4.4.2 | HMPREF9344_RS02945 | -
glycine cleavage complex | S-Aminomethyldihydrolipoylprotein + 5,6,7,8-Tetrahydrofolate → Dihydrolipolprotein + 5,10-Methylenetetrahydrofolate + Ammonium | cytosol | 2.1.2.10 | ((HMPREF9344_RS02940 or HMPREF9344_RS01445) and HMPREF9344_RS02935) or (WP_002515979.1 or HMPREF9344_RS04235) | -
glycine-cleavage complex | Dihydrolipolprotein + NAD+ → H+ + Lipoylprotein + NADH | cytosol | 1.8.1.4 | HMPREF9344_RS04110 or (HMPREF9344_RS02945 and (HMPREF9344_RS01445 or HMPREF9344_RS02940)) or (unknown gene and (HMPREF9344_RS01445 or HMPREF9344_RS02940) and unknown gene) | -

Genes: 765064.3.712_2.peg, 765064.3.156.peg, HMPREF9344_RS0111705, WP_002523864.1, HMPREF9344_RS09165, WP_002523156.1, HMPREF9344_RS06785, HMPREF9344_RS10815, HMPREF9344_RS02945, HMPREF9344_RS02940, HMPREF9344_RS01445, HMPREF9344_RS02935, WP_002515979.1, HMPREF9344_RS04235, HMPREF9344_RS04110, 765064.3.761.peg, 765064.3.790_4.peg, 765064.3.2320.peg, 765064.3.2318_6.peg, WP_002550609.1, 765064.3.2335.peg, 765064.3.872_2.peg, 765064.3.68_4.peg, 765064.3.789.peg, 765064.3.2319.peg